A KEGG organism pathway
Organism: Paraburkholderia phytofirmans OLGA172 (Prokaryotes > Bacteria > Betaproteobacteria > Paraburkholderia)
Derived from the reference map by orthology, which does not show that the pathway is active here.

[Genes]
AYM40_05890: aspartate racemase [K01779; EC 5.1.1.13]

Name of this pathway: Nonribosomal peptide structures - Paraburkholderia phytofirmans OLGA172
KEGG pathway buz01054
Class: Metabolism > Metabolism of terpenoids and polyketides
